One subsystem of Intestinimonas_butyriciproducens_ER1_SEED_model (LuisSoares/MMinte), a genome-scale metabolic model of Intestinimonas butyriciproducens: 7 reactions and 7 genes.
The model file names no subsystems; reactions are grouped by the subsystem or pathway that their identifiers have in BiGG, VMH, KEGG or MetaCyc, so a group may be only a fragment of its pathway.

- H2O + NAD + D-Erythrose4-phosphate -> NADH + 2 H+ + 4-Phosphoerythronate in the cytosol_0. D-erythrose 4-phosphate:NAD+ oxidoreductase (EC 1.2.1.72), encoded by fig|1297617.3.peg.923.
- ATP + Pyridoxal <-> ADP + Pyridoxal phosphate + H+ in the cytosol_0. ATP:pyridoxal 5'-phosphotransferase (EC 2.7.1.35), encoded by fig|1297617.3.peg.2783 or fig|1297617.3.peg.3460.
- H2O + 4-(Phosphonooxy)-threonine -> Phosphate + 4-Hydroxy-L-threonine in the cytosol_0. O-Phospho-4-hydroxy-L-threonine phospho-lyase (adding water) (EC 4.2.3.1), encoded by fig|1297617.3.peg.1772 or fig|1297617.3.peg.1527 or fig|1297617.3.peg.1207.
- ATP + Pyridoxol <-> ADP + H+ + Pyridoxine phosphate in the cytosol_0. ATP pyridoxine 5 phosphotransferase (EC 2.7.1.-, 2.7.1.35), encoded by fig|1297617.3.peg.2783 or fig|1297617.3.peg.3460.
- ATP + PM <-> ADP + H+ + Pyridoxamine phosphate in the cytosol_0. ATP:pyridoxal 5'-phosphotransferase (EC 2.7.1.35), encoded by fig|1297617.3.peg.2783 or fig|1297617.3.peg.3460.
- 2-Oxoglutarate + 4-(Phosphonooxy)-threonine <-> L-Glutamate + 2-Oxo-3-hydroxy-4-phosphobutanoate in the cytosol_0. O-Phospho-4-hydroxy-L-threonine:2-oxoglutarate aminotransferase (EC 2.6.1.52), encoded by fig|1297617.3.peg.919.
- L-Glutamine + Glyceraldehyde3-phosphate + D-Ribulose5-phosphate -> H+ + 3 H2O + Pyridoxal phosphate + L-Glutamate + Phosphate in the cytosol_0. Pyridoxal 5 phosphate synthase, encoded by unknown gene.

Subsystem: Vitamin B6 metabolism